Cardiolipin Biosynthesis CL(12:0/16:0/18:2(9Z,11Z)/i-20:0) (PW266876)

Organism: Mus musculus
Category: Metabolic
Propagated by homology from PW192384

Description:
Cardiolipin (CL) is an important component of the inner mitochondrial membrane where it constitutes about 20% of the total lipid composition. It is essential for the optimal function of numerous enzymes that are involved in mitochondrial energy metabolism (Wikipedia). Cardiolipin biosynthesis occurs mainly in the mitochondria, but there also exists an alternative synthesis route for CDP-diacylglycerol that takes place in the endoplasmic reticulum. This second route may supplement this pathway. All membrane-localized enzymes are coloured dark green in the image. First, dihydroxyacetone phosphate (or glycerone phosphate) from glycolysis is used by the cytosolic enzyme glycerol-3-phosphate dehydrogenase [NAD(+)] to synthesize sn-glycerol 3-phosphate. Second, the mitochondrial outer membrane enzyme glycerol-3-phosphate acyltransferase esterifies an acyl-group to the sn-1 position of sn-glycerol 3-phosphate to form 1-acyl-sn-glycerol 3-phosphate (lysophosphatidic acid or LPA). Third, the enzyme 1-acyl-sn-glycerol-3-phosphate acyltransferase converts LPA into phosphatidic acid (PA or 1,2-diacyl-sn-glycerol 3-phosphate) by esterifying an acyl-group to the sn-2 position of the glycerol backbone. PA is then transferred to the inner mitochondrial membrane to continue cardiolipin synthesis. Fourth, magnesium-dependent phosphatidate cytidylyltransferase catalyzes the conversion of PA into CDP-diacylglycerol. Fifth, CDP-diacylglycerol--glycerol-3-phosphate 3-phosphatidyltransferase synthesizes phosphatidylglycerophosphate (PGP). Sixth, phosphatidylglycerophosphatase and protein-tyrosine phosphatase dephosphorylates PGP to form phosphatidylglycerol (PG). Last, cardiolipin synthase catalyzes the synthesis of cardiolipin by transferring a phosphatidyl group from a second CDP-diacylglycerol to PG. It requires a divalent metal cation cofactor.

Reactions among these elements:
1. Dihydroxyacetone phosphate + NADH => Glycerol 3-phosphate + NAD; catalysed by Glycerol-3-phosphate dehydrogenase [NAD(+)], cytoplasmic (Gpd1)
2. Lauroyl-CoA + Glycerol 3-phosphate => Coenzyme A + LysoPA(12:0/0:0); catalysed by Glycerol-3-phosphate acyltransferase (Gpam), glycerol-3-phosphate acyltransferase

Proteins:
Glycerol-3-phosphate dehydrogenase [NAD(+)], cytoplasmic (Gpd1, P13707); Glycerol-3-phosphate dehydrogenase [NAD(+)], cytoplasmic (Gpd1, Q5DTS5); 1-Acyl-sn-glycerol-3-phosphate acyltransferase epsilon (Agpat5, Q9D1E8); 1-acyl-sn-glycerol-3-phosphate acyltransferase epsilon (Agpat5, Q8CGN6); Phosphatidate cytidylyltransferase 2 (Cds2, Q99L43); Phosphatidate cytidylyltransferase 2 (Cds2, Q6NSU1); CDP-diacylglycerol--glycerol-3-phosphate 3-phosphatidyltransferase, mitochondrial (Pgs1, Q8BHF7); CDP-diacylglycerol--glycerol-3-phosphate 3-phosphatidyltransferase, mitochondrial (Pgs1, Q8R4R7); Phosphatidylglycerophosphatase and protein-tyrosine phosphatase 1 (Ptpmt1, Q66GT5); Phosphatidylglycerophosphatase and protein-tyrosine phosphatase 1 (Ptpmt1, Q9D622); Glycerol-3-phosphate acyltransferase; Cardiolipin synthase

Genes in the diagram:
Gpam, Crls1

Metabolites:
CDP-DG(12:0/16:0); CDP-DG(18:2(9Z,11Z)/i-20:0); Coenzyme A; Cytidine monophosphate; Cytidine triphosphate; Dihydroxyacetone phosphate; Glycerol 3-phosphate; Hydrogen Ion; Lauroyl-CoA; LysoPA(12:0/0:0); NAD; NADH; PA(12:0/16:0); PG(16:0/16:0); PGP(12:0/16:0); Phosphate; Pyrophosphate; Water